Glutathione metabolism in Staphylococcus aureus subsp aureus ATCC 51811
Subsystem of AGORA2 Staphylococcus aureus subsp aureus ATCC 51811, a genome-scale metabolic model of Staphylococcus aureus subsp aureus ATCC 51811, version 2.01. It holds 6 reactions and 4 genes.

1. (5-Glutamyl)-peptide:amino-acid 5-glutamyltransferase, EC 2.3.2.2
   L-3-Cyanoalanine + L-glutamate + proton ⇌ gamma-Glutamyl-beta-cyanoalanine + Water  (cytosol)
   Genes: HMPREF0782_RS11745
   MetaNetX MNXR74185

2. (5-Glutamyl)-peptide:amino-acid 5-glutamyltransferase, EC 2.3.2.2
   L-3-Cyanoalanine + L-glutamate + 2 proton → gamma-Glutamyl-3-aminopropiononitrile + Carbon dioxide + Water  (cytosol)
   Genes: HMPREF0782_RS11745
   MetaNetX MNXR79647

3. Alanyl Aminopeptidase (Cys-Gly), EC 3.4.11.1, 3.4.11.2, 3.4.11.23, 3.4.13.-, 3.4.13.18
   L-cysteinylglycine + Water → L-cysteine + Glycine  (cytosol)
   Genes: HMPREF0782_RS15865 or HMPREF0782_RS08865 or HMPREF0782_RS05700
   Rhea 28786; KEGG R00899; MetaNetX MNXR95828

4. Gamma-Glutamylcysteine Synthetase, EC 6.3.2.2
   ATP + L-cysteine + L-glutamate → ADP + gamma-L-Glutamyl-L-cysteine + proton + hydrogenphosphate  (cytosol)
   Rhea 13288; KEGG R00894; MetaNetX MNXR100074

5. Glutathione Synthetase, EC 6.3.2.3
   ATP + gamma-L-Glutamyl-L-cysteine + Glycine → ADP + Reduced glutathione + proton + hydrogenphosphate  (cytosol)
   Rhea 13560; KEGG R00497; MetaNetX MNXR100450

6. Gamma-glutamyltransferase, EC 2.3.2.2
   L-cysteinylglycine + L-glutamate → Reduced glutathione + Water  (cytosol)
   Genes: HMPREF0782_RS11745
   MetaNetX MNXR31648